Quek2008 - Genome-scale metabolic network of Mus musculus (ankueken/network_reduction_by_balanced_complexes): beta-Alanine metabolism
Organism: an organism or community that the file does not name
6 reactions.
The model file names no subsystems; reactions are grouped by the subsystem or pathway that their identifiers have in BiGG, VMH, KEGG or MetaCyc, so a group may be only a fragment of its pathway.

- Malonyl-CoA => CO2 + Acetyl-CoA in the cytosol. Malonyl-CoA carboxy-lyase, no gene assigned.
- CO2 + Acetyl-CoA => Malonyl-CoA in the cytosol. Malonyl-CoA carboxy-lyase, no gene assigned.
- FAD_mt + Propanoyl-CoA_mt => Propenoyl-CoA_mt + FADH2_mt in the mitochondria. Propanoyl-CoA:(acceptor) 2,3-oxidoreductase, no gene assigned.
- Propenoyl-CoA_mt + FADH2_mt => FAD_mt + Propanoyl-CoA_mt in the mitochondria. Propanoyl-CoA:(acceptor) 2,3-oxidoreductase, no gene assigned.
- H2O_mt [cytosol] + 3-Hydroxypropionyl-CoA_mt [mitochondria] => CoA_mt [mitochondria] + 3-Hydroxypropanoate_mt [mitochondria]. rxn02261, no gene assigned.
- CoA_mt [mitochondria] + 3-Hydroxypropanoate_mt [mitochondria] => H2O_mt [cytosol] + 3-Hydroxypropionyl-CoA_mt [mitochondria]. rxn02261, no gene assigned.